664662.50 (emmamglass/PATHGENN): Pantothenate and CoA biosynthesis
Organism: Borreliella bavariensis
9 reactions and 6 genes.
The model file names no subsystems; reactions are grouped by the subsystem or pathway that their identifiers have in BiGG, VMH, KEGG or MetaCyc, so a group may be only a fragment of its pathway.
The model names genes by KEGG entries, such as bga:BG0010. These are probably homologs, not this organism's own genes.

1. CoA:apo-[acyl-carrier-protein] pantetheinephosphotransferase, EC 2.7.8.-, 2.7.8.7
   CoA + apo-ACP ⇌ Adenosine 3-5-bisphosphate + ACP  (cytosol)
   Genes: bga:BG0010

2. (R)-Pantoate:NADP+ 2-oxidoreductase, EC 1.1.1.169
   NADP + Pantoate ⇌ NADPH + 2-Dehydropantoate + H+  (cytosol)
   Genes: sdz:Asd1617_00381

3. ATP:pantothenate 4'-phosphotransferase, EC 2.7.1.33, 2.7.1.34
   Pantetheine + ATP ⇌ Phosphopantetheine + ADP + H+  (cytosol)
   Genes: bga:BG0536

4. Pantetheine-Phosphate Adenylyltransferase, EC 2.7.7.3
   Phosphopantetheine + ATP → Dephospho-CoA + PPi  (cytosol)
   Genes: bga:BG0724

5. Dephospho-Coa Kinase, EC 2.7.1.24
   ATP + Dephospho-CoA → ADP + CoA + H+  (cytosol)
   Genes: bga:BG0557

6. ATP:pantothenate 4'-phosphotransferase, EC 2.7.1.33
   PAN + ATP ⇌ 4-phosphopantothenate + ADP + H+  (cytosol)
   Genes: bga:BG0536

7. (R)-4'-Phosphopantothenate:L-Cysteine Ligase, EC 6.3.2.5
   L-Cysteine + 4-phosphopantothenate + CTP → PPi + CMP + 2 H+ + (R)-4'-Phosphopantothenoyl-L-cysteine  (cytosol)
   Genes: bgc:BLA33_00160

8. ATP:pantothenate 4'-phosphotransferase, EC 2.7.1.33
   N-Pantothenoylcysteine + ATP ⇌ (R)-4'-Phosphopantothenoyl-L-cysteine + ADP + H+  (cytosol)
   Genes: bga:BG0536

9. N-[(R)-4'-Phosphopantothenoyl]-L-cysteine carboxy-lyase, EC 4.1.1.36
   (R)-4'-Phosphopantothenoyl-L-cysteine + H+ → CO2 + Phosphopantetheine  (cytosol)
   Genes: bgc:BLA33_00160